TBhypo3219_SEED_model (celawson87/reverseEcology): Valine, leucine and isoleucine degradation
Organism: an organism or community that the file does not name
11 reactions and 8 genes.
The model file names no subsystems; reactions are grouped by the subsystem or pathway that their identifiers have in BiGG, VMH, KEGG or MetaCyc, so a group may be only a fragment of its pathway.

- Methacrylyl-CoA + H2O ⇌ (S)-3-Hydroxyisobutyryl-CoA in the cytosol_0. (S)-3-Hydroxyisobutyryl-CoA hydro-lyase (EC 4.2.1.17), encoded by kb|g.261656.CDS.589.
- 2-methyl-3-hydroxy-butyryl-CoA + NAD ⇌ H+ + 2-Methylacetoacetyl-CoA + NADH in the cytosol_0. (2S,3S)-3-hydroxy-2-methylbutanoyl-CoA:NAD+ oxidoreductase (EC 1.1.1.35), encoded by unknown gene and kb|g.261656.CDS.27.
- Propionyl-CoA + Acetyl-CoA ⇌ 2-Methylacetoacetyl-CoA + CoA in the cytosol_0. Propanoyl-CoA:acetyl-CoA C-acyltransferase (EC 2.3.1.16), encoded by kb|g.261656.CDS.270 or kb|g.261656.CDS.327.
- 2-Oxoglutarate + L-Leucine ⇌ 4MOP + L-Glutamate in the cytosol_0. L-Leucine:2-oxoglutarate aminotransferase (EC 2.6.1.6), encoded by kb|g.261656.CDS.519.
- 2-Oxoglutarate + L-Isoleucine ⇌ 3MOP + L-Glutamate in the cytosol_0. L-Isoleucine:2-oxoglutarate aminotransferase (EC 2.6.1.42), encoded by kb|g.261656.CDS.519.
- 2-Oxoglutarate + L-Valine ⇌ 3-Methyl-2-oxobutanoate + L-Glutamate in the cytosol_0. L-Valine:2-oxoglutarate aminotransferase (EC 2.6.1.6), encoded by kb|g.261656.CDS.519.
- Isovaleryl-CoA + Dihydrolipoamide ⇌ S-(3-Methylbutanoyl)-dihydrolipoamide-E + CoA in the cytosol_0. 3-methylbutanoyl-CoA:enzyme N6-(dihydrolipoyl)lysine (EC 2.3.1.168), encoded by kb|g.261656.CDS.491.
- 3-Oxo-2-methylpropanoate + L-Alanine ⇌ L-3-Amino-isobutyrate + Pyruvate in the cytosol_0. L-Alanine:3-oxopropanoate aminotransferase (EC 2.6.1.18), encoded by kb|g.261656.CDS.835 or kb|g.261656.CDS.834.
- Dihydrolipoamide + 2-Methylbutyryl-CoA ⇌ CoA + S-(2-Methylbutanoyl)-dihydrolipoamide-E in the cytosol_0. (S)-2-methylbutanoyl-CoA:enzyme N6-(dihydrolipoyl)lysine (EC 2.3.1.168), encoded by kb|g.261656.CDS.491.
- 2-methyl-3-hydroxy-butyryl-CoA ⇌ H2O + Tiglyl-CoA in the cytosol_0. (2S,3S)-3-Hydroxy-2-methylbutanoyl-CoA hydro-liase (EC 4.2.1.17), encoded by kb|g.261656.CDS.589.
- Dihydrolipoamide + Isobutyryl-CoA ⇌ CoA + S-(2-Methylpropionyl)-dihydrolipoamide in the cytosol_0. 2-methylpropanoyl-CoA:enzyme N6-(dihydrolipoyl)lysine (EC 2.3.1.168), encoded by kb|g.261656.CDS.491.

Genes: kb|g.261656.CDS.589, kb|g.261656.CDS.27, kb|g.261656.CDS.519, kb|g.261656.CDS.491, kb|g.261656.CDS.270, kb|g.261656.CDS.327, kb|g.261656.CDS.835, kb|g.261656.CDS.834